SRR9220435.asm1 (Gibbons-Lab/2021_microbiome_course_data): Butanoate metabolism
Organism: an organism or community that the file does not name
13 reactions and 10 genes.
The model file names no subsystems; reactions are grouped by the subsystem or pathway that their identifiers have in BiGG, VMH, KEGG or MetaCyc, so a group may be only a fragment of its pathway.

reaction | equation | compartment | EC | gene rule | PMID
ALCD4y: Alcohol dehydrogenase (butanol) NADP depnedent | Butanol + NADP+ → Butanal + H+ + NADPH | cytosol | 1.1.1.-, 1.1.1.1, 1.1.1.188, 1.1.1.2, 1.1.1.21 | k141_154_295 | -
BTS: Butanol synthase | Butanal + H+ + NADH ⇌ 1-Butanol + NAD+ | cytosol | 1.1.1.- | k141_154_295 or k141_25_188 or k141_25_484 | -
BTS_nadph: Butanol synthase (NADPH) | Butanal + H+ + NADPH → 1-Butanol + NADP+ | cytosol | 1.1.1.-, 1.1.1.1, 1.1.1.188, 1.1.1.2, 1.1.1.21 | k141_154_295 or k141_154_382 | -
BDH: 3-HYDROXYBUTYRATE-DEHYDROGENASE-RXN | (R)-3-Hydroxybutanoate + NAD+ ⇌ Acetoacetate + H+ + NADH | cytosol | 1.1.1.30 | k141_25_317 | -
BNOCA | Butanoyl-CoA + H+ + NADPH → Butanal + CoA + NADP+ | cytosol | - | k141_154_295 | -
BTCOARx: Butyryl-coA reductase (NADH) | Butanoyl-CoA + H+ + NADH → Butanal + CoA + NAD+ | cytosol | 1.2.1.10, 1.2.1.57, 1.2.1.87 | k141_154_295 | -
BTDD_RR: R R  butanediol dehydrogenase | R R 2 3 Butanediol + NAD+ ⇌ R Acetoin + H+ + NADH | cytosol | 1.1.1.4 | k141_154_293 | -
BUTKr: Butyrate kinase | ATP + Butyrate (n-C4:0) ⇌ ADP + Butanoyl phosphate | cytosol | 2.7.2.7 | - | -
PBUTT: Phosphate butyryltransferase | Butanoyl-CoA + Phosphate ⇌ Butanoyl phosphate + CoA | cytosol | 2.3.1.19 | k141_25_252 | -
HBCO_nadp: 3-Hydroxybutanoyl-CoA:NADP+ oxidoreductase | Acetoacetyl-CoA + H+ + NADPH ⇌ (S)-3-Hydroxybutanoyl-CoA + NADP+ | cytosol | 1.1.1.157, 1.1.1.35 | k141_25_239 | -
HCO3E: HCO3 equilibration reaction | CO2 + H2O ⇌ H+ + Bicarbonate | cytosol | 4.2.1.1 | k141_119_21 (can also be spontaneous) | -
HMGL_2 | Hydroxymethylglutaryl CoA → Acetoacetate + Acetyl-CoA | cytosol | - | k141_25_239 | -
AAAN | Acetaldehyde + Acetyl-CoA + H+ + NADH ⇌ S-acetoin + CoA + NAD+ | cytosol | - | k141_25_532 | -